Pathway: Metabolic pathways - Roseomonas fluvialis (part 6 of 8)
KEGG pathway rfl01100
Organism: Roseomonas fluvialis (Prokaryotes > Bacteria > Alphaproteobacteria > Roseomonas)
Derived from the reference map by orthology, which does not show that the pathway is active here.
Only part of this genome's gene assignments is listed here.

Further reactions
Ubiquinone + NADH + H+ => Ubiquinol + NAD+. Ubiquinone + NADH + H+ + 4 H+ <=> Ubiquinol + NAD+ + 4 H+ (R11945, EC 7.1.1.2). Catalysed by NADH-quinone oxidoreductase subunit A: nuoA2 (Rmf_25150); NADH-quinone oxidoreductase subunit B: nuoB (Rmf_25140); NADH-quinone oxidoreductase subunit C: nuoC (Rmf_25130); NADH-quinone oxidoreductase subunit D: nuoD (Rmf_25120); NADH-quinone oxidoreductase subunit E: Rmf_25110; NADH-quinone oxidoreductase subunit F: Rmf_25100; NADH-quinone oxidoreductase subunit G: Rmf_25090; NADH-quinone oxidoreductase subunit H: nuoH (Rmf_25080); NADH-quinone oxidoreductase subunit I: nuoI (Rmf_25070); NADH-quinone oxidoreductase subunit J: Rmf_25060; NADH-quinone oxidoreductase subunit K: nuoK (Rmf_25050); NADH-quinone oxidoreductase subunit L: Rmf_25040; NADH-quinone oxidoreductase subunit M: Rmf_25030; NADH-quinone oxidoreductase subunit N: nuoN (Rmf_25020).
D-Ribose 5-phosphate <=> 5-Phospho-alpha-D-ribose 1-diphosphate. ATP + D-Ribose 5-phosphate <=> AMP + 5-Phospho-alpha-D-ribose 1-diphosphate (R01049, EC 2.7.6.1). Catalysed by ribose-phosphate pyrophosphokinase: prs (Rmf_48160).
Thiosulfate <=> Sulfate. Thiosulfate + 5 H2O + 8 Ferricytochrome c <=> 2 Sulfate + 8 Ferrocytochrome c + 10 H+ (R10151). Catalysed by L-cysteine S-thiosulfotransferase: Rmf_11990; L-cysteine S-thiosulfotransferase: Rmf_11960.
Hydrogen sulfide <=> Sulfur. Hydrogen sulfide + 2 Ferricytochrome c <=> Sulfur + 2 Ferrocytochrome c + 2 H+ (R09499, EC 1.8.2.3). Catalysed by sulfide dehydrogenase [flavocytochrome c] flavoprotein chain: fccB-2 (Rmf_45200); cytochrome subunit of sulfide dehydrogenase: Rmf_45190.
2-Oxoadipate <=> Glutaryl-CoA. 2-Oxoadipate + CoA + NAD+ <=> Glutaryl-CoA + CO2 + NADH + H+ (R01933, EC 1.2.1.-). Catalysed by dihydrolipoyl dehydrogenase: Rmf_32170, lpdA; 2-oxoglutarate dehydrogenase E2 component (dihydrolipoamide succinyltransferase): sucB.
3-Dehydroshikimate <=> 3,4-Dihydroxybenzoate. 3-Dehydroshikimate <=> 3,4-Dihydroxybenzoate + H2O (R01627, EC 4.2.1.118). Catalysed by 3-dehydroshikimate dehydratase: Rmf_43870.
6-Deoxy-6-sulfo-D-fructose <=> 6-Deoxy-6-sulfo-D-fructose 1-phosphate. ATP + 6-Deoxy-6-sulfo-D-fructose <=> ADP + 6-Deoxy-6-sulfo-D-fructose 1-phosphate (R10970, EC 2.7.1.184). Catalysed by sulfofructose kinase: Rmf_06710.
Malonyl-[acyl-carrier protein] + Hexadecanoyl-[acp] <=> 3-Oxostearoyl-[acp]. Hexadecanoyl-[acp] + Malonyl-[acyl-carrier protein] <=> 3-Oxostearoyl-[acp] + Acyl-carrier protein + CO2 (R07762, EC 2.3.1.179, 2.3.1.41). Catalysed by 3-oxoacyl-[acyl-carrier-protein] synthase I: fabF_1; 3-oxoacyl-[acyl-carrier-protein] synthase II: Rmf_45070, fabF_2.
3-Oxostearoyl-[acp] <=> (3R)-3-Hydroxyoctadecanoyl-[acyl-carrier protein]. 3-Oxostearoyl-[acp] + NADPH + H+ <=> (3R)-3-Hydroxyoctadecanoyl-[acyl-carrier protein] + NADP+ (R07763, EC 1.1.1.100). Catalysed by 3-oxoacyl-[acyl-carrier protein] reductase: fabG_1, fabG_2, Rmf_09580, fabG_3, Rmf_13000, fabG_4, Rmf_14070, Rmf_17480, Rmf_18000, fabG_6, fabG_7, fabG_8.
(3R)-3-Hydroxyoctadecanoyl-[acyl-carrier protein] <=> (2E)-Octadecenoyl-[acp]. (3R)-3-Hydroxyoctadecanoyl-[acyl-carrier protein] <=> (2E)-Octadecenoyl-[acp] + H2O (R07764, EC 2.3.1.-, 4.2.1.-). Catalysed by 3-hydroxyacyl-[acyl-carrier-protein] dehydratase: fabZ, Rmf_45090.
(2E)-Octadecenoyl-[acp] <=> Octadecanoyl-[acyl-carrier protein]. (2E)-Octadecenoyl-[acp] + NADH + H+ <=> Octadecanoyl-[acyl-carrier protein] + NAD+ (R07765, EC 1.3.1.9). Catalysed by enoyl-[acyl-carrier protein] reductase I: fabI-2, Rmf_25550; enoyl-[acyl-carrier protein] reductase II: Rmf_18410.
Retinol <=> Retinal. Retinol + NAD+ <=> Retinal + NADH + H+ (R02124, EC 1.1.1.1). Catalysed by S-(hydroxymethyl)glutathione dehydrogenase / alcohol dehydrogenase: adhC2 (Rmf_30470); alcohol dehydrogenase, propanol-preferring: Rmf_24240.
CoA <=> Acyl-carrier protein. CoA + Apo-[acyl-carrier protein] <=> Adenosine 3',5'-bisphosphate + Acyl-carrier protein (R01625, EC 2.7.8.7). Catalysed by holo-[acyl-carrier protein] synthase: acpS (Rmf_31940).
Pantetheine 4'-phosphate <=> Dephospho-CoA. Dephospho-CoA + H2O <=> Pantetheine 4'-phosphate + AMP (R03036, EC 3.6.1.9). Catalysed by nucleoside triphosphate diphosphatase: Rmf_24880.
Acetyl-CoA <=> Malonyl-CoA. Malonyl-CoA <=> Acetyl-CoA + CO2 (R00233, EC 4.1.1.9). Catalysed by malonyl-CoA decarboxylase: Rmf_23850.
Butanoyl-CoA <=> Acetoacetyl-CoA. Butanoyl-CoA + Acetoacetate <=> Butanoic acid + Acetoacetyl-CoA (R01365, EC 2.8.3.9). Catalysed by acetate CoA/acetoacetate CoA-transferase alpha subunit: Rmf_25560; acetate CoA/acetoacetate CoA-transferase beta subunit: Rmf_25570.
Acetoacetyl-CoA <=> Acetoacetate. Succinyl-CoA + Acetoacetate <=> Succinate + Acetoacetyl-CoA (R00410, EC 2.8.3.5). Catalysed by 3-oxoacid CoA-transferase subunit A: pcaI (Rmf_47040); 3-oxoacid CoA-transferase subunit B: Rmf_47050.
Acetoacetyl-CoA <=> Acetoacetate. Acetoacetyl-CoA + Acetate <=> Acetoacetate + Acetyl-CoA (R01359, EC 2.8.3.8). Catalysed by acetate CoA/acetoacetate CoA-transferase alpha subunit: Rmf_25560; acetate CoA/acetoacetate CoA-transferase beta subunit: Rmf_25570.
Acetoacetyl-CoA <=> (S)-3-Hydroxybutanoyl-CoA. (S)-3-Hydroxybutanoyl-CoA + NADP+ <=> Acetoacetyl-CoA + NADPH + H+ (R01976, EC 1.1.1.157). Catalysed by 3-hydroxybutyryl-CoA dehydrogenase: Rmf_25680.
(R)-3-Hydroxybutanoyl-CoA <=> Poly-beta-hydroxybutyrate. n (R)-3-Hydroxybutanoyl-CoA <=> Poly-beta-hydroxybutyrate + n CoA (R04254, EC 2.3.1.304). Catalysed by poly[(R)-3-hydroxyalkanoate] polymerase subunit PhaC: Rmf_07040.
3-Oxopropanoate <=> beta-Alanine. L-Alanine + 3-Oxopropanoate <=> Pyruvate + beta-Alanine (R00907, EC 2.6.1.18). Catalysed by beta-alanine--pyruvate transaminase: Rmf_05220.
3-Oxopropanoate <=> beta-Alanine. beta-Alanine + 2-Oxoglutarate <=> 3-Oxopropanoate + L-Glutamate (R00908, EC 2.6.1.55). Catalysed by taurine---2-oxoglutarate transaminase: Rmf_16650.
Propanoyl-CoA <=> 2-Methylacetoacetyl-CoA. Propanoyl-CoA + Acetyl-CoA <=> CoA + 2-Methylacetoacetyl-CoA (R00927, EC 2.3.1.16). Catalysed by acetyl-CoA acyltransferase: Rmf_00130.
2,5-Dichloro-4-oxohex-2-enedioate <=> 2,5-Dichloro-carboxymethylenebut-2-en-4-olide. 2,5-Dichloro-carboxymethylenebut-2-en-4-olide + H2O <=> 2,5-Dichloro-4-oxohex-2-enedioate (R06835, EC 3.1.1.45). Catalysed by carboxymethylenebutenolidase: Rmf_06700, Rmf_17110.
L-Glutamate <=> L-Glutamine. L-Glutamine + H2O <=> L-Glutamate + Ammonia (R00256, EC 3.5.1.2, 6.3.5.5). Catalysed by glutaminase: glsA (Rmf_18660); carbamoyl-phosphate synthase large subunit: Rmf_00740; carbamoyl-phosphate synthase small subunit: carA; phosphoribosylformylglycinamidine synthase subunit PurQ / glutaminase: purQ.
2-Oxoglutarate <=> L-Glutamate. 2 L-Glutamate + NADP+ <=> L-Glutamine + 2-Oxoglutarate + NADPH + H+ (R00114, EC 1.4.1.13). Catalysed by glutamate synthase (NADPH) large chain: Rmf_01450; glutamate synthase (NADPH) small chain: Rmf_01440.
2-Oxoglutarate <=> L-Glutamate. L-Glutamate + NAD+ + H2O <=> 2-Oxoglutarate + Ammonia + NADH + H+ (R00243, EC 1.4.1.2). Catalysed by glutamate dehydrogenase: Rmf_46510.
Glyoxylate <=> 2-Hydroxy-3-oxopropanoate. 2 Glyoxylate <=> 2-Hydroxy-3-oxopropanoate + CO2 (R00013, EC 4.1.1.47). Catalysed by tartronate-semialdehyde synthase: Rmf_06490.
Glyoxylate <=> Glycolate. Glycolate + NADP+ <=> Glyoxylate + NADPH + H+ (R00465, EC 1.1.1.79). Catalysed by glyoxylate/hydroxypyruvate reductase: Rmf_23530.
(4R)-4-Hydroxy-2-oxoglutarate <=> L-erythro-4-Hydroxyglutamate. L-erythro-4-Hydroxyglutamate + 2-Oxoglutarate <=> (4R)-4-Hydroxy-2-oxoglutarate + L-Glutamate (R05052, EC 2.6.1.1). Catalysed by aspartate aminotransferase: aatA_1, aatA_2.
(4R)-4-Hydroxy-2-oxoglutarate <=> L-erythro-4-Hydroxyglutamate. D-Aspartate + (4R)-4-Hydroxy-2-oxoglutarate <=> Oxaloacetate + L-erythro-4-Hydroxyglutamate (R05053, EC 2.6.1.21). Catalysed by D-alanine transaminase: Rmf_24790.
Glyoxylate <=> Glycolate. Glycolate + Acceptor <=> Glyoxylate + Reduced acceptor (R00476, EC 1.1.99.14). Catalysed by glycolate dehydrogenase FAD-linked subunit: glcD2; glycolate dehydrogenase FAD-binding subunit: Rmf_11930; glycolate dehydrogenase iron-sulfur subunit: glcF.
L-Serine + Glyoxylate <=> Glycine + Hydroxypyruvate. L-Serine + Pyruvate <=> Hydroxypyruvate + L-Alanine (R00585, EC 2.6.1.51). Catalysed by alanine-glyoxylate transaminase / serine-glyoxylate transaminase / serine-pyruvate transaminase: Rmf_21340, Rmf_44590.
Pyridoxine <=> Pyridoxine phosphate. ATP + Pyridoxine <=> ADP + Pyridoxine phosphate (R01909, EC 2.7.1.35). Catalysed by pyridoxine kinase: pdxY (Rmf_27880).
Hydroxypyruvate <=> 2-Hydroxy-3-oxopropanoate (R01394, EC 5.3.1.22). Catalysed by hydroxypyruvate isomerase: Rmf_27340.
Glycine <=> L-Threonine. L-Threonine <=> Glycine + Acetaldehyde (R00751, EC 4.1.2.48). Catalysed by threonine aldolase: Rmf_32110.
D-Threonine <=> Glycine. D-Threonine <=> Glycine + Acetaldehyde (R08195, EC 4.1.2.42). Catalysed by D-threonine aldolase: Rmf_36800.
L-Aspartate <=> D-Aspartate (R00491, EC 5.1.1.13). Catalysed by aspartate racemase: Rmf_12030.
Oxaloacetate <=> Pyruvate. Oxaloacetate <=> Pyruvate + CO2 (R00217, EC 4.1.1.112). Catalysed by oxaloacetate decarboxylase: Rmf_33420.
Pyruvate <=> (S)-Lactate. (S)-Lactate + 2 Ferricytochrome c <=> Pyruvate + 2 Ferrocytochrome c + 2 H+ (R00196, EC 1.1.2.3). Catalysed by L-lactate dehydrogenase (cytochrome): lldD (Rmf_21820).
Acetate <=> Acetyl-CoA. ATP + Acetate + CoA <=> ADP + Acetyl-CoA + Orthophosphate (R00229, EC 6.2.1.13). Catalysed by acetate---CoA ligase (ADP-forming): pauA (Rmf_07380), bioW (Rmf_12230), Rmf_16470.
Acetate <=> Acetyl adenylate. ATP + Acetate <=> Diphosphate + Acetyl adenylate (R00316, EC 6.2.1.1). Catalysed by acetyl-CoA synthetase: Rmf_09490, acsA_1, Rmf_17000, acsA_2.
Acetyl adenylate <=> Acetyl-CoA. Acetyl adenylate + CoA <=> AMP + Acetyl-CoA (R00236, EC 6.2.1.1). Catalysed by acetyl-CoA synthetase: Rmf_09490, acsA_1, Rmf_17000, acsA_2.
Acetaldehyde <=> Acetate. Acetaldehyde + NAD+ + H2O <=> Acetate + NADH + H+ (R00710, EC 1.2.1.3). Catalysed by aldehyde dehydrogenase (NAD+): Rmf_19180, Rmf_21020.
Acetaldehyde <=> Phosphonoacetaldehyde. Phosphonoacetaldehyde + H2O <=> Acetaldehyde + Orthophosphate (R00747, EC 3.11.1.1). Catalysed by phosphonoacetaldehyde hydrolase: phnX (Rmf_11540).
Methylphosphonate <=> alpha-D-Ribose 1-methylphosphonate 5-triphosphate. ATP + Methylphosphonate <=> alpha-D-Ribose 1-methylphosphonate 5-triphosphate + Adenine (R10185, EC 2.7.8.37). Catalysed by alpha-D-ribose 1-methylphosphonate 5-triphosphate synthase subunit PhnL: phnL (Rmf_26770); alpha-D-ribose 1-methylphosphonate 5-triphosphate synthase subunit PhnI: phnI (Rmf_26740); alpha-D-ribose 1-methylphosphonate 5-triphosphate synthase subunit PhnH: phnH (Rmf_26730); alpha-D-ribose 1-methylphosphonate 5-triphosphate synthase subunit PhnG: phnG (Rmf_26720).
alpha-D-Ribose 1-methylphosphonate 5-triphosphate <=> alpha-D-Ribose 1-methylphosphonate 5-phosphate. alpha-D-Ribose 1-methylphosphonate 5-triphosphate + H2O <=> alpha-D-Ribose 1-methylphosphonate 5-phosphate + Diphosphate (R10186, EC 3.6.1.63). Catalysed by alpha-D-ribose 1-methylphosphonate 5-triphosphate diphosphatase: phnM (Rmf_26700), Rmf_26780.
alpha-D-Ribose 1-methylphosphonate 5-phosphate <=> alpha-D-Ribose 1,2-cyclic phosphate 5-phosphate. alpha-D-Ribose 1-methylphosphonate 5-phosphate + S-Adenosyl-L-methionine + Reduced acceptor <=> alpha-D-Ribose 1,2-cyclic phosphate 5-phosphate + Methane + L-Methionine + 5'-Deoxyadenosine + Acceptor (R10204, EC 4.7.1.1). Catalysed by alpha-D-ribose 1-methylphosphonate 5-phosphate C-P lyase: phnJ (Rmf_26750).
alpha-D-Ribose 1,2-cyclic phosphate 5-phosphate <=> D-Ribose 1,5-bisphosphate. alpha-D-Ribose 1,2-cyclic phosphate 5-phosphate + H2O <=> D-Ribose 1,5-bisphosphate (R10205, EC 3.1.4.55). Catalysed by phosphoribosyl 1,2-cyclic phosphate phosphodiesterase: Rmf_25200.
D-Ribose 1,5-bisphosphate <=> 5-Phospho-alpha-D-ribose 1-diphosphate. D-Ribose 1,5-bisphosphate + ATP <=> 5-Phospho-alpha-D-ribose 1-diphosphate + ADP (R06836, EC 2.7.4.23). Catalysed by ribose 1,5-bisphosphokinase: Rmf_26800.
Pyruvate <=> (R)-Lactate. (R)-Lactate + 2 Ferricytochrome c <=> Pyruvate + 2 Ferrocytochrome c + 2 H+ (R00197, EC 1.1.2.4). Catalysed by D-lactate dehydrogenase (cytochrome): Rmf_46560.
Acetyl phosphate <=> Acetate. Acetyl phosphate + H2O <=> Acetate + Orthophosphate (R00317, EC 3.6.1.7). Catalysed by acylphosphatase: acyP (Rmf_40850).
Pyruvate <=> Acetyl-CoA. Acetyl-CoA + Formate <=> CoA + Pyruvate (R00212, EC 2.3.1.54). Catalysed by formate C-acetyltransferase: Rmf_42470.
Pyruvate <=> L-Cysteine. L-Cysteine + H2O <=> Hydrogen sulfide + Pyruvate + Ammonia (R00782, EC 4.4.1.13). Catalysed by cysteine-S-conjugate beta-lyase: Rmf_23700.
L-Cystine <=> Thiocysteine. L-Cystine + H2O <=> Pyruvate + Ammonia + Thiocysteine (R02408, EC 4.4.1.13). Catalysed by cysteine-S-conjugate beta-lyase: Rmf_23700.
L-Cysteate <=> 3-Sulfopyruvate. L-Cysteate + 2-Oxoglutarate <=> 3-Sulfopyruvate + L-Glutamate (R02433, EC 2.6.1.1). Catalysed by aspartate aminotransferase: aatA_1, aatA_2.
Pyruvate <=> D-Alanine. D-Alanine + 2-Oxoglutarate <=> Pyruvate + D-Glutamate (R01148, EC 2.6.1.21). Catalysed by D-alanine transaminase: Rmf_24790.
D-Alanine <=> D-Alanyl-D-alanine. ATP + 2 D-Alanine <=> ADP + Orthophosphate + D-Alanyl-D-alanine (R01150, EC 6.3.2.4). Catalysed by D-alanine-D-alanine ligase: ddl (Rmf_10400).
Pyruvate <=> D-Alanine. D-Amino acid + Pyruvate <=> 2-Oxo acid + D-Alanine (R01344, EC 2.6.1.21). Catalysed by D-alanine transaminase: Rmf_24790.
Pyruvate <=> Mercaptopyruvate. Mercaptopyruvate + Thioredoxin <=> Hydrogen sulfide + Pyruvate + Thioredoxin disulfide (R03105, EC 2.8.1.2). Catalysed by thiosulfate/3-mercaptopyruvate sulfurtransferase: Rmf_00350, Rmf_23710, Rmf_35300.
Pyruvate <=> Acetate. Pyruvate + Ubiquinone + H2O <=> Acetate + Ubiquinol + CO2 (R03145, EC 1.2.5.1). Catalysed by pyruvate dehydrogenase (quinone): poxB (Rmf_29580).
3-Sulfinylpyruvate <=> 3-Sulfino-L-alanine. 3-Sulfino-L-alanine + 2-Oxoglutarate <=> 3-Sulfinylpyruvate + L-Glutamate (R02619, EC 2.6.1.1). Catalysed by aspartate aminotransferase: aatA_1, aatA_2.
L-Cysteine + [Enzyme]-cysteine <=> [Enzyme]-S-sulfanylcysteine. [Enzyme]-cysteine + L-Cysteine <=> [Enzyme]-S-sulfanylcysteine + L-Alanine (R07460, EC 2.8.1.7). Catalysed by cysteine desulfurase: iscS (Rmf_31730), Rmf_31780.
Taurine <=> Sulfoacetaldehyde. Taurine + 2-Oxoglutarate <=> Sulfoacetaldehyde + L-Glutamate (R01684, EC 2.6.1.55). Catalysed by taurine---2-oxoglutarate transaminase: Rmf_16650.
Taurine <=> Sulfoacetaldehyde. Taurine + Pyruvate <=> Sulfoacetaldehyde + L-Alanine (R05652, EC 2.6.1.77). Catalysed by taurine-pyruvate aminotransferase: yhxA (Rmf_00060).
Mercaptopyruvate <=> L-Cysteine. L-Cysteine + 2-Oxoglutarate <=> Mercaptopyruvate + Glutamate (R00896, EC 2.6.1.1). Catalysed by aspartate aminotransferase: aatA_1, aatA_2.
Phosphoenolpyruvate <=> Pyruvate. Nucleoside triphosphate + Pyruvate <=> NDP + Phosphoenolpyruvate (R02320, EC 2.7.1.40). Catalysed by pyruvate kinase: Rmf_28330.
Glycine + Glyoxylate <=> D-erythro-3-Hydroxyaspartate. D-erythro-3-Hydroxyaspartate <=> Glycine + Glyoxylate (R09718, EC 4.1.3.41). Catalysed by 3-hydroxy-D-aspartate aldolase: Rmf_36800.
2-Oxoglutarate <=> Succinyl-CoA. 2-Oxoglutarate + CoA + NAD+ <=> Succinyl-CoA + CO2 + NADH + H+ (R08549, EC 1.2.1.105). Catalysed by 2-oxoglutarate dehydrogenase E1 component: sucA; dihydrolipoyl dehydrogenase: Rmf_32170, lpdA; 2-oxoglutarate dehydrogenase E2 component (dihydrolipoamide succinyltransferase): sucB.
D-Glutamate <=> D-Glutamine. D-Glutamine + H2O <=> D-Glutamate + Ammonia (R01579, EC 3.5.1.2). Catalysed by glutaminase: glsA; phosphoribosylformylglycinamidine synthase subunit PurQ / glutaminase: purQ.
(3S)-Citramalyl-CoA <=> (S)-2-Methylmalate. Succinyl-CoA + (S)-2-Methylmalate <=> Succinate + (3S)-Citramalyl-CoA (R03154, EC 2.8.3.22). Catalysed by itaconate CoA-transferase: Rmf_17580.
Succinate semialdehyde <=> 2,4-Dihydroxyhept-2-enedioate. Succinate semialdehyde + Pyruvate <=> 2,4-Dihydroxyhept-2-enedioate (R01647, EC 4.1.2.52). Catalysed by 4-hydroxy-2-oxoheptanedioate aldolase: hpcH (Rmf_46540).
2-Hydroxy-6-oxoocta-2,4,7-trienoate <=> 3-Vinylcatechol. 3-Vinylcatechol + Oxygen <=> 2-Hydroxy-6-oxoocta-2,4,7-trienoate (R05404, EC 1.13.11.2). Catalysed by catechol 2,3-dioxygenase: Rmf_14410.
2-Methylprop-2-enoyl-CoA <=> (S)-3-Hydroxyisobutyryl-CoA. 2-Methylprop-2-enoyl-CoA + H2O <=> (S)-3-Hydroxyisobutyryl-CoA (R04224, EC 4.2.1.17). Catalysed by enoyl-CoA hydratase: Rmf_52660.
(S)-3-Hydroxyisobutyrate <=> (S)-Methylmalonate semialdehyde. (S)-3-Hydroxyisobutyrate + NAD+ <=> (S)-Methylmalonate semialdehyde + NADH + H+ (R05066, EC 1.1.1.31). Catalysed by 3-hydroxyisobutyrate dehydrogenase: mmsB_1 (Rmf_02810), Rmf_21010, mmsB_2 (Rmf_25870).
(S)-Methylmalonate semialdehyde <=> Methylmalonate. (S)-Methylmalonate semialdehyde + NAD+ + H2O <=> Methylmalonate + NADH + H+ (R03869, EC 1.2.1.3). Catalysed by aldehyde dehydrogenase (NAD+): Rmf_19180, Rmf_21020.
(S)-Methylmalonate semialdehyde <=> L-3-Aminoisobutanoate. L-Alanine + (S)-Methylmalonate semialdehyde <=> Pyruvate + L-3-Aminoisobutanoate (R04187, EC 2.6.1.18). Catalysed by beta-alanine--pyruvate transaminase: Rmf_05220.
D-Phenylalanine <=> Phenylpyruvate. D-Phenylalanine + H2O + Quinone <=> Phenylpyruvate + Ammonia + Hydroquinone (R01374, EC 1.4.5.1). Catalysed by D-amino-acid dehydrogenase: Rmf_21170, dadA (Rmf_26080).
Phenylpyruvate <=> 2-Hydroxyphenylacetate. Phenylpyruvate + Oxygen <=> 2-Hydroxyphenylacetate + CO2 (R01372, EC 1.13.11.27). Catalysed by 4-hydroxyphenylpyruvate dioxygenase: bllY.
D-Phenylalanine <=> Phenylpyruvate. D-Phenylalanine + 2-Oxoglutarate <=> Phenylpyruvate + D-Glutamate (R01582, EC 2.6.1.21). Catalysed by D-alanine transaminase: Rmf_24790.
2-Phenylacetamide <=> Phenylacetic acid. 2-Phenylacetamide + H2O <=> Phenylacetic acid + Ammonia (R02540, EC 3.5.1.4). Catalysed by amidase: Rmf_07280, Rmf_08580, Rmf_35510.
Benzene-1,2,4-triol <=> 2-Maleylacetate. Benzene-1,2,4-triol + Oxygen <=> 2-Maleylacetate (R03891, EC 1.13.11.37). Catalysed by hydroxyquinol 1,2-dioxygenase: Rmf_18860.
Benzene-1,2,4-triol <=> 3-Hydroxy-cis,cis-muconate. Benzene-1,2,4-triol + Oxygen <=> 3-Hydroxy-cis,cis-muconate (R04061, EC 1.13.11.37). Catalysed by hydroxyquinol 1,2-dioxygenase: Rmf_18860.
3-Fumarylpyruvate <=> Fumarate + Pyruvate. 3-Fumarylpyruvate + H2O <=> Fumarate + Pyruvate (R01085, EC 3.7.1.20). Catalysed by fumarylpyruvate hydrolase: Rmf_21730.
L-Phenylalanine <=> 2-Phenylacetamide. L-Phenylalanine + Oxygen <=> 2-Phenylacetamide + CO2 (R00698, EC 1.11.1.21). Catalysed by catalase-peroxidase: katG (Rmf_50400).
4-Coumaryl alcohol <=> p-Hydroxyphenyl lignin (R04007, EC 1.11.1.21). Catalysed by catalase-peroxidase: katG.
Coniferyl alcohol <=> Guaiacyl lignin (R02596, EC 1.11.1.21). Catalysed by catalase-peroxidase: katG.
Sinapyl alcohol <=> Syringyl lignin (R03919, EC 1.11.1.21). Catalysed by catalase-peroxidase: katG.
Itaconate <=> Itaconyl-CoA. ATP + Itaconate + CoA <=> ADP + Orthophosphate + Itaconyl-CoA (R02404, EC 6.2.1.5). Catalysed by succinyl-CoA synthetase alpha subunit: Rmf_45790; succinyl-CoA synthetase beta subunit: sucC.
Itaconate <=> Itaconyl-CoA. Succinyl-CoA + Itaconate <=> Succinate + Itaconyl-CoA (R02407, EC 2.8.3.-). Catalysed by itaconate CoA-transferase: Rmf_17580.
GTP <=> GMP. GTP + H2O <=> GMP + Diphosphate (R00426, EC 3.6.1.9). Catalysed by nucleoside triphosphate diphosphatase: Rmf_24880.
GTP <=> Guanosine 3'-diphosphate 5'-triphosphate. ATP + GTP <=> AMP + Guanosine 3'-diphosphate 5'-triphosphate (R00429, EC 2.7.6.5). Catalysed by GTP diphosphokinase / guanosine-3',5'-bis(diphosphate) 3'-diphosphatase: Rmf_31950.
Guanosine 3',5'-bis(diphosphate) <=> GDP. Guanosine 3',5'-bis(diphosphate) + H2O <=> GDP + Diphosphate (R00336, EC 3.1.7.2). Catalysed by GTP diphosphokinase / guanosine-3',5'-bis(diphosphate) 3'-diphosphatase: Rmf_31950.
GDP <=> GTP. GTP + Pyruvate <=> GDP + Phosphoenolpyruvate (R00430, EC 2.7.1.40). Catalysed by pyruvate kinase: Rmf_28330.
GTP <=> 3',5'-Cyclic GMP. GTP <=> 3',5'-Cyclic GMP + Diphosphate (R00434, EC 4.6.1.1). Catalysed by adenylate cyclase: Rmf_00590.
Guanine <=> GMP. GMP + Diphosphate <=> Guanine + 5-Phospho-alpha-D-ribose 1-diphosphate (R01229, EC 2.4.2.22). Catalysed by xanthine phosphoribosyltransferase: gpt (Rmf_27020).
Xanthine <=> Xanthosine 5'-phosphate. Xanthosine 5'-phosphate + Diphosphate <=> Xanthine + 5-Phospho-alpha-D-ribose 1-diphosphate (R02142, EC 2.4.2.22). Catalysed by xanthine phosphoribosyltransferase: gpt.
Xanthosine 5'-phosphate <=> Xanthosine. Xanthosine 5'-phosphate + H2O <=> Xanthosine + Orthophosphate (R02719, EC 3.1.3.5). Catalysed by 5'-nucleotidase / UDP-sugar diphosphatase: Rmf_01130.
dGTP <=> dGMP. dGTP + H2O <=> dGMP + Diphosphate (R01855, EC 3.6.1.-). Catalysed by XTP/dITP diphosphohydrolase: Rmf_51740.
dGTP <=> Deoxyguanosine. dGTP + H2O <=> Deoxyguanosine + Triphosphate (R01856, EC 3.1.5.1). Catalysed by dGTPase: Rmf_26540.
Deoxyguanosine <=> dGMP. dGMP + H2O <=> Deoxyguanosine + Orthophosphate (R01968, EC 3.1.3.5, 3.1.3.89). Catalysed by 5'-nucleotidase: Rmf_38580; 5'-nucleotidase / UDP-sugar diphosphatase: Rmf_01130.
Folinic acid <=> 5,10-Methenyltetrahydrofolate. ATP + Folinic acid + H+ <=> ADP + Orthophosphate + 5,10-Methenyltetrahydrofolate (R02301, EC 6.3.3.2). Catalysed by 5-formyltetrahydrofolate cyclo-ligase: Rmf_14050.
Tetrahydrofolate <=> 10-Formyltetrahydrofolate. L-Methionyl-tRNA + 10-Formyltetrahydrofolate <=> Tetrahydrofolate + N-Formylmethionyl-tRNA (R03940, EC 2.1.2.9). Catalysed by methionyl-tRNA formyltransferase: fmt (Rmf_01280).
Tetrahydrofolate <=> 5,10-Methenyltetrahydrofolate. 5'-Phosphoribosylglycinamide + 5,10-Methenyltetrahydrofolate + H2O <=> 5'-Phosphoribosyl-N-formylglycinamide + Tetrahydrofolate (R04326, EC 2.1.2.2). Catalysed by phosphoribosylglycinamide formyltransferase 1: purN.
L-Methionine <=> Methanethiol. O-Acetyl-L-homoserine + Methanethiol <=> L-Methionine + Acetate (R00651, EC 2.5.1.49). Catalysed by O-acetylhomoserine (thiol)-lyase: Rmf_04640, Rmf_19250.
Thiosulfate <=> Sulfite. Thiosulfate + Cyanide ion <=> Sulfite + Thiocyanate (R01931, EC 2.8.1.1). Catalysed by thiosulfate/3-mercaptopyruvate sulfurtransferase: Rmf_00350, Rmf_23710, Rmf_35300.
Adenosine <=> Adenine. Adenosine + Orthophosphate <=> Adenine + alpha-D-Ribose 1-phosphate (R01561, EC 2.4.2.1). Catalysed by purine-nucleoside/S-methyl-5'-thioadenosine phosphorylase / adenosine deaminase: Rmf_47500.
AMP <=> Adenine. AMP + Diphosphate <=> Adenine + 5-Phospho-alpha-D-ribose 1-diphosphate (R00190, EC 2.4.2.7). Catalysed by adenine phosphoribosyltransferase: apt (Rmf_34920).
ATP <=> AMP. ATP + H2O <=> AMP + Diphosphate (R00087, EC 3.6.1.9). Catalysed by nucleoside triphosphate diphosphatase: Rmf_24880.
ATP <=> 3',5'-Cyclic AMP. ATP <=> 3',5'-Cyclic AMP + Diphosphate (R00089, EC 4.6.1.1). Catalysed by adenylate cyclase: Rmf_00590.
dATP <=> dADP. dATP + Pyruvate <=> dADP + Phosphoenolpyruvate (R01138, EC 2.7.1.40). Catalysed by pyruvate kinase: Rmf_28330.
dADP <=> dAMP. ATP + dAMP <=> ADP + dADP (R01547, EC 2.7.4.3). Catalysed by adenylate kinase: adk.
dAMP <=> Deoxyadenosine. dAMP + H2O <=> Deoxyadenosine + Orthophosphate (R02088, EC 3.1.3.5, 3.1.3.89). Catalysed by 5'-nucleotidase: Rmf_38580; 5'-nucleotidase / UDP-sugar diphosphatase: Rmf_01130.
Sulfite <=> Sulfate. Sulfite + Quinone + H2O <=> Sulfate + Hydroquinone (R11487, EC 1.8.5.6). Catalysed by sulfite dehydrogenase (quinone) subunit SoeA: Rmf_19570; sulfite dehydrogenase (quinone) subunit SoeB: Rmf_19560; sulfite dehydrogenase (quinone) subunit SoeC: Rmf_19550.
Cob(I)yrinate a,c diamide <=> Adenosyl cobyrinate a,c diamide. Cob(I)yrinate a,c diamide + ATP <=> Adenosyl cobyrinate a,c diamide + Triphosphate (R05220, EC 2.5.1.17). Catalysed by cob(I)alamin adenosyltransferase: Rmf_35430.
Phytyl diphosphate <=> Geranylgeranyl diphosphate. Geranylgeranyl diphosphate + 3 H+ + 3 NADPH <=> Phytyl diphosphate + 3 NADP+ (R02063, EC 1.3.1.83). Catalysed by geranylgeranyl diphosphate/geranylgeranyl-bacteriochlorophyllide a reductase: bchP (Rmf_21930).
1-(5'-Phosphoribosyl)-5-amino-4-imidazolecarboxamide <=> 5-Amino-4-imidazolecarboxyamide. 1-(5'-Phosphoribosyl)-5-amino-4-imidazolecarboxamide + Diphosphate <=> 5-Amino-4-imidazolecarboxyamide + 5-Phospho-alpha-D-ribose 1-diphosphate (R04378, EC 2.4.2.7). Catalysed by adenine phosphoribosyltransferase: apt.
all-trans-Neurosporene <=> Chloroxanthin. all-trans-Neurosporene + H2O <=> Chloroxanthin (R07532, EC 4.2.1.131). Catalysed by carotenoid 1,2-hydratase: Rmf_22360.
Chloroxanthin <=> 3,4-Dihydrospheroidene. Chloroxanthin + S-Adenosyl-L-methionine <=> 3,4-Dihydrospheroidene + S-Adenosyl-L-homocysteine (R07533, EC 2.1.1.210). Catalysed by demethylspheroidene O-methyltransferase: Rmf_22210.
Chloroxanthin <=> Demethylspheroidene (R07534, EC 1.3.99.27). Catalysed by 1-hydroxycarotenoid 3,4-desaturase: Rmf_22320.
Demethylspheroidene <=> Spheroidene. Demethylspheroidene + S-Adenosyl-L-methionine <=> Spheroidene + S-Adenosyl-L-homocysteine (R07535, EC 2.1.1.210). Catalysed by demethylspheroidene O-methyltransferase: Rmf_22210.
Spheroidene <=> Hydroxyspheroidene. Spheroidene + H2O <=> Hydroxyspheroidene (R07536, EC 4.2.1.131). Catalysed by carotenoid 1,2-hydratase: Rmf_22360.
Spheroidenone <=> Hydroxyspheroidenone. Spheroidenone + H2O <=> Hydroxyspheroidenone (R07539, EC 4.2.1.131). Catalysed by carotenoid 1,2-hydratase: Rmf_22360.
Dimethylallyl diphosphate <=> tRNA containing 6-isopentenyladenosine. Dimethylallyl diphosphate + tRNA adenine <=> Diphosphate + tRNA containing 6-isopentenyladenosine (R01122, EC 2.5.1.75). Catalysed by tRNA dimethylallyltransferase: miaA (Rmf_10890).
2-Oxobutanoate <=> Propanoyl-CoA. 2-Oxobutanoate + CoA <=> Propanoyl-CoA + Formate (R06987, EC 2.3.1.54). Catalysed by formate C-acetyltransferase: Rmf_42470.
D-Fructose <=> D-Fructose 6-phosphate. ATP + D-Fructose <=> ADP + D-Fructose 6-phosphate (R00760, EC 2.7.1.4). Catalysed by fructokinase: Rmf_48810.
D-Fructose 1-phosphate <=> Glycerone phosphate. D-Fructose 1-phosphate <=> Glycerone phosphate + D-Glyceraldehyde (R02568, EC 4.1.2.13). Catalysed by fructose-bisphosphate aldolase, class I: Rmf_14000.
D-Mannose <=> D-Mannose 6-phosphate. Protein N(pi)-phospho-L-histidine + D-Mannose <=> Protein histidine + D-Mannose 6-phosphate (R02630, EC 2.7.1.191). Catalysed by mannose PTS system EIIA component: Rmf_00190.
alpha-D-Glucose <=> beta-D-Glucose (R01602, EC 5.1.3.3). Catalysed by aldose 1-epimerase: Rmf_41680.
CTP <=> CMP. CTP + H2O <=> CMP + Diphosphate (R00515, EC 3.6.1.9). Catalysed by nucleoside triphosphate diphosphatase: Rmf_24880.
CMP <=> Cytidine. CMP + H2O <=> Cytidine + Orthophosphate (R00511, EC 3.1.3.5). Catalysed by 5'-nucleotidase / UDP-sugar diphosphatase: Rmf_01130.
Uracil <=> Cytosine. Cytosine + H2O <=> Uracil + Ammonia (R00974, EC 3.5.4.1). Catalysed by cytosine/creatinine deaminase: Rmf_46790.
CDP <=> CMP. ATP + CMP <=> ADP + CDP (R00512, EC 2.7.4.25). Catalysed by CMP/dCMP kinase: cmk (Rmf_52380).
dCTP <=> dUTP. dCTP + H2O <=> dUTP + Ammonia (R02325, EC 3.5.4.13). Catalysed by dCTP deaminase: dcd (Rmf_33890).
dUDP <=> dUMP. ATP + dUMP <=> ADP + dUDP (R02098, EC 2.7.4.9). Catalysed by dTMP kinase: tmk.
L-Lysine <=> (3S)-3,6-Diaminohexanoate (R00461, EC 5.4.3.2). Catalysed by lysine 2,3-aminomutase: Rmf_13870.
D-Lysine <=> 6-Amino-2-oxohexanoate. D-Lysine + 2-Oxo acid <=> 6-Amino-2-oxohexanoate + D-Amino acid (R02851, EC 2.6.1.21). Catalysed by D-alanine transaminase: Rmf_24790.
L-Serine <=> Dehydroalanine. L-Serine <=> Dehydroalanine + H2O (R00590, EC 4.3.1.17). Catalysed by L-serine dehydratase: sdaA.
L-Serine <=> 5,10-Methylenetetrahydromethanopterin. L-Serine + 5,6,7,8-Tetrahydromethanopterin <=> 5,10-Methylenetetrahydromethanopterin + Glycine + H2O (R09099, EC 2.1.2.1). Catalysed by glycine hydroxymethyltransferase: glyA.
D-Glycerate <=> 2-Hydroxy-3-oxopropanoate. D-Glycerate + NAD+ <=> 2-Hydroxy-3-oxopropanoate + NADH + H+ (R01745, EC 1.1.1.60). Catalysed by 2-hydroxy-3-oxopropionate reductase: Rmf_27360.
D-Glycerate <=> 2-Hydroxy-3-oxopropanoate. D-Glycerate + NADP+ <=> 2-Hydroxy-3-oxopropanoate + NADPH + H+ (R01747, EC 1.1.1.60). Catalysed by 2-hydroxy-3-oxopropionate reductase: Rmf_27360.
